Result_T_maritima_iTZ479 (ankueken/SCC): Xylan Metabolism
Organism: Thermotoga maritima MSB8
12 reactions and 7 genes.

- H2O + Xylan (12 backbone units, 3 glcur side chain) -> Xylan (4 backbone units, 1 glcur side chain) + Xylan (8 backbone units, 2 glcur side chain) in the extracellular space. xylanase (endo-acting) (extracellular), encoded by TM_0070 or TM_0061.
- H2O + Xylan (8 backbone units, 2 glcur side chain) -> 2 Xylan (4 backbone units, 1 glcur side chain) in the extracellular space. xylanase (endo-acting) (extracellular), encoded by TM_0061 or TM_0070.
- H2O + Xylan (4 backbone units, 1 glcur side chain) -> D-Glucuronate + xylotetraose in the cytosol. alpha-glucuronidase, de-branching xylan, encoded by TM_0055 or TM_0434.
- D-Glucuronate + xylotetraose -> H2O + Xylan (4 backbone units, 1 glcur side chain) in the cytosol. alpha-glucuronidase, de-branching xylan, encoded by TM_0055 or TM_0434.
- 3 H2O + xylotetraose -> 4 D-Xylose in the cytosol. exo-xylosidase, encoded by TM_0025 or TM_0076.
- D-Xylose -> D-Xylulose in the cytosol. xylose isomerase (EC 5.3.1.5), encoded by TM_1667.
- D-Xylulose -> D-Xylose in the cytosol. xylose isomerase (EC 5.3.1.5), encoded by TM_1667.
- 4 D-Xylose -> 3 H2O + xylotetraose in the cytosol. exo-xylosidase, encoded by TM_0025 or TM_0076.
- 3 D-Xylose -> 2 H2O + xylotriose in the cytosol. exo-xylosidase, encoded by TM_0025 or TM_0076.
- 2 H2O + xylotriose -> 3 D-Xylose in the cytosol. exo-xylosidase, encoded by TM_0025 or TM_0076.
- 2 D-Xylose -> H2O + Xylobiose in the cytosol. exo-xylosidase, encoded by TM_0025 or TM_0076.
- H2O + Xylobiose -> 2 D-Xylose in the cytosol. exo-xylosidase, encoded by TM_0025 or TM_0076.

Genes: TM_0055, TM_0434, TM_0070, TM_0061, TM_1667, TM_0025, TM_0076